Benzoxazinoid biosynthesis in Jannaschia sp. (strain CCS1)
Subsystem of Path2Models BMID000000141848, a genome-scale metabolic model of Jannaschia sp. (strain CCS1). It holds 1 reaction and 3 genes.
The model assigns no subsystems; reactions are grouped by the KEGG pathway of their KEGG reaction, so a group may be only a fragment of its pathway. Arrows are two-way because the pipeline did not curate directions.

- indole + D-glyceraldehyde 3-phosphate ⇌ (1S,2R)-1-C-(indol-3-yl)glycerol 3-phosphate(2-) in the intracellular. (1S,2R)-1-C-(indol-3-yl)glycerol 3-phosphate D-glyceraldehyde-3-phosphate-lyase (EC 4.1.2.8, 4.2.1.20), encoded by Jann_3584 or MetaCyc_GI1R_3623_MONOMER or MetaCyc_GI1R_3628_MONOMER.

Genes: Jann_3584, MetaCyc_GI1R_3623_MONOMER, MetaCyc_GI1R_3628_MONOMER